Cardiolipin Biosynthesis CL(18:1(9Z)/22:5(4Z,7Z,10Z,13Z,16Z)/16:0/18:1(9Z)) (PW298994)

Organism: Mus musculus
Category: Metabolic
Propagated by homology from PW217622

Description
Cardiolipin (CL) is an important component of the inner mitochondrial membrane where it constitutes about 20% of the total lipid composition. It is essential for the optimal function of numerous enzymes that are involved in mitochondrial energy metabolism (Wikipedia). Cardiolipin biosynthesis occurs mainly in the mitochondria, but there also exists an alternative synthesis route for CDP-diacylglycerol that takes place in the endoplasmic reticulum. This second route may supplement this pathway. All membrane-localized enzymes are coloured dark green in the image. First, dihydroxyacetone phosphate (or glycerone phosphate) from glycolysis is used by the cytosolic enzyme glycerol-3-phosphate dehydrogenase [NAD(+)] to synthesize sn-glycerol 3-phosphate. Second, the mitochondrial outer membrane enzyme glycerol-3-phosphate acyltransferase esterifies an acyl-group to the sn-1 position of sn-glycerol 3-phosphate to form 1-acyl-sn-glycerol 3-phosphate (lysophosphatidic acid or LPA). Third, the enzyme 1-acyl-sn-glycerol-3-phosphate acyltransferase converts LPA into phosphatidic acid (PA or 1,2-diacyl-sn-glycerol 3-phosphate) by esterifying an acyl-group to the sn-2 position of the glycerol backbone. PA is then transferred to the inner mitochondrial membrane to continue cardiolipin synthesis. Fourth, magnesium-dependent phosphatidate cytidylyltransferase catalyzes the conversion of PA into CDP-diacylglycerol. Fifth, CDP-diacylglycerol--glycerol-3-phosphate 3-phosphatidyltransferase synthesizes phosphatidylglycerophosphate (PGP). Sixth, phosphatidylglycerophosphatase and protein-tyrosine phosphatase dephosphorylates PGP to form phosphatidylglycerol (PG). Last, cardiolipin synthase catalyzes the synthesis of cardiolipin by transferring a phosphatidyl group from a second CDP-diacylglycerol to PG. It requires a divalent metal cation cofactor.

Proteins
Glycerol-3-phosphate dehydrogenase [NAD(+)], cytoplasmic (Gpd1, P13707); Glycerol-3-phosphate dehydrogenase [NAD(+)], cytoplasmic (Gpd1, Q5DTS5); 1-Acyl-sn-glycerol-3-phosphate acyltransferase epsilon (Agpat5, Q9D1E8); 1-acyl-sn-glycerol-3-phosphate acyltransferase epsilon (Agpat5, Q8CGN6); Phosphatidate cytidylyltransferase 2 (Cds2, Q99L43); Phosphatidate cytidylyltransferase 2 (Cds2, Q6NSU1); CDP-diacylglycerol--glycerol-3-phosphate 3-phosphatidyltransferase, mitochondrial (Pgs1, Q8BHF7); CDP-diacylglycerol--glycerol-3-phosphate 3-phosphatidyltransferase, mitochondrial (Pgs1, Q8R4R7); Phosphatidylglycerophosphatase and protein-tyrosine phosphatase 1 (Ptpmt1, Q66GT5); Phosphatidylglycerophosphatase and protein-tyrosine phosphatase 1 (Ptpmt1, Q9D622); Glycerol-3-phosphate acyltransferase; Cardiolipin synthase

Genes in the diagram
Gpam, Crls1

Metabolites
CDP-DG(16:0/18:1(9Z)); CDP-DG(18:1(9Z)/22:5(4Z,7Z,10Z,13Z,16Z)); Coenzyme A; Cytidine monophosphate; Cytidine triphosphate; Dihydroxyacetone phosphate; Glycerol 3-phosphate; Hydrogen Ion; LysoPA(18:1(9Z)/0:0); NAD; NADH; Oleoyl-CoA; Osbondoyl-CoA; PA(18:1(9Z)/22:5(4Z,7Z,10Z,13Z,16Z)); PG(16:0/16:0); PGP(18:1(9Z)/22:5(4Z,7Z,10Z,13Z,16Z)); Phosphate; Pyrophosphate; Water

Reactions among these elements
1. Dihydroxyacetone phosphate + NADH => Glycerol 3-phosphate + NAD; catalysed by Glycerol-3-phosphate dehydrogenase [NAD(+)], cytoplasmic (Gpd1)
2. Oleoyl-CoA + Glycerol 3-phosphate => Coenzyme A + LysoPA(18:1(9Z)/0:0); catalysed by Glycerol-3-phosphate acyltransferase (Gpam), glycerol-3-phosphate acyltransferase
3. LysoPA(18:1(9Z)/0:0) + Osbondoyl-CoA => PA(18:1(9Z)/22:5(4Z,7Z,10Z,13Z,16Z)) + Coenzyme A; catalysed by 1-Acyl-sn-glycerol-3-phosphate acyltransferase epsilon (Agpat5)
4. Cytidine triphosphate + PA(18:1(9Z)/22:5(4Z,7Z,10Z,13Z,16Z)) => Pyrophosphate + CDP-DG(18:1(9Z)/22:5(4Z,7Z,10Z,13Z,16Z)); catalysed by Phosphatidate cytidylyltransferase 2 (Cds2)
5. CDP-DG(18:1(9Z)/22:5(4Z,7Z,10Z,13Z,16Z)) + Glycerol 3-phosphate => PGP(18:1(9Z)/22:5(4Z,7Z,10Z,13Z,16Z)) + Cytidine monophosphate; catalysed by CDP-diacylglycerol--glycerol-3-phosphate 3-phosphatidyltransferase, mitochondrial (Pgs1)